Pathway: Toluene degradation - Bradyrhizobium genosp. A
KEGG pathway bgea00623
Organism: Bradyrhizobium genosp. A (Prokaryotes > Bacteria > Alphaproteobacteria > Bradyrhizobium)
Genes are placed on KEGG's reference pathway by orthology. The organism may not use every step.
Only part of this genome's gene assignments is listed here.
Class: Metabolism > Xenobiotics biodegradation and metabolism

Reactions:
* 3-Methyl-cis,cis-hexadienedioate => 4-Methylmuconolactone. 4-Methylmuconolactone <=> 3-Methyl-cis,cis-hexadienedioate (R05300, EC 5.5.1.1). Catalysed by muconate cycloisomerase: ACP2YP_37525.
* 3-Methyl-cis,cis-hexadienedioate <=> 3-Methylmuconolactone (R09229, EC 5.5.1.1). Catalysed by muconate cycloisomerase: ACP2YP_37525.
* 2-Chloro-5-methylmaleylacetate => 5-Methylmaleylacetate. 2-Chloro-5-methylmaleylacetate + NADH + H+ <=> 5-Methylmaleylacetate + NAD+ + Hydrochloric acid (R09223, EC 1.3.1.32). Catalysed by maleylacetate reductase: ACP2YP_20780, ACP2YP_29525.
* 5-Methylmaleylacetate => 2-Methyl-3-oxoadipate. 5-Methylmaleylacetate + NADH + H+ <=> 2-Methyl-3-oxoadipate + NAD+ (R09224, EC 1.3.1.32). Catalysed by maleylacetate reductase: ACP2YP_20780, ACP2YP_29525.
